One subsystem of AOryzifermentans (Anna-cell/mimeco), a genome-scale metabolic model of an organism or community that the file does not name: 26 reactions and 5 genes.

1. Glycerol:NAD+ oxidoreductase, EC 1.1.1.1
   NAD + Glycerol <=> H+ + NADH + D-Glyceraldehyde  (cytosol)
   Genes: WP_063353251.1 or WP_063354032.1 or WP_089178726.1 or WP_089179076.1

2. Glycerol:NADP+ oxidoreductase, EC 1.1.1.2
   NADP + Glycerol <=> H+ + NADPH + D-Glyceraldehyde  (cytosol)
   Genes: WP_089178726.1 or WP_089179168.1

3. Xylitol:NADP+ oxidoreductase, EC 1.1.1.21, 1.1.1.139
   NADP + Xylitol <=> H+ + NADPH + Xylose  (cytosol)
   Genes: WP_089178726.1

4. L-Arabitol:NAD+ 1-oxidoreductase, EC 1.1.1.21, 1.1.1.139
   NAD + L-Lyxitol <=> H+ + NADH + L-Arabinose  (cytosol)
   Genes: WP_089178726.1

5. L-Arabitol:NADP+ 1-oxidoreductase, EC 1.1.1.21, 1.1.1.139
   NADP + L-Lyxitol <=> H+ + NADPH + L-Arabinose  (cytosol)
   Genes: WP_089178726.1

6. D-Glucitol:NADP+ 1-oxidoreductase, EC 1.1.1.21, 1.1.1.139
   NADP + Sorbitol <=> H+ + D-Glucose + NADPH  (cytosol)
   Genes: WP_089178726.1

7. Propane-1,2-diol:NAD+ 1-oxidoreductase, EC 1.1.1.55
   NADP + 1,2-Propanediol <=> H+ + NADPH + Lactaldehyde  (cytosol)
   Genes: WP_089178726.1 or WP_089179168.1

8. Lactaldehyde:NAD+ 1-oxidoreductase, EC 1.1.1.21, 1.1.1.139
   NAD + Lactaldehyde <=> H+ + NADH + 2-Oxopropanal  (cytosol)
   Genes: WP_089178726.1

9. (R)-Lactaldehyde:NAD+ oxidoreductase, EC 1.1.1.21, 1.1.1.139
   NAD + D-Lactaldehyde <=> H+ + NADH + 2-Oxopropanal  (cytosol)
   Genes: WP_089178726.1

10. Lactaldehyde:NAD+ 1-oxidoreductase, EC 1.1.1.21, 1.1.1.139
   NAD + L-Lactaldehyde <=> H+ + NADH + 2-Oxopropanal  (cytosol)
   Genes: WP_089178726.1

11. Alditol:NAD+ 1-oxidoreductase, EC 1.1.1.21, 1.1.1.139
   NAD + Alditol <=> H+ + NADH + Aldose  (cytosol)
   Genes: WP_089178726.1

12. Alditol:NADP+ 1-oxidoreductase, EC 1.1.1.21, 1.1.1.139
   NADP + Alditol <=> H+ + NADPH + Aldose  (cytosol)
   Genes: WP_089178726.1

13. galactitol:NAD+ 1-oxidoreductase, EC 1.1.1.21, 1.1.1.139
   H+ + NADH + Galactose <=> NAD + Dulcose  (cytosol)
   Genes: WP_089178726.1

14. galactitol:NADP+ 1-oxidoreductase, EC 1.1.1.21, 1.1.1.139
   H+ + NADPH + Galactose <=> NADP + Dulcose  (cytosol)
   Genes: WP_089178726.1

15. galactitol:NAD+ 1-oxidoreductase, EC 1.1.1.21, 1.1.1.139
   H+ + NADH + beta D-Galactose <=> NAD + Dulcose  (cytosol)
   Genes: WP_089178726.1

16. galactitol:NAD+ 1-oxidoreductase, EC 1.1.1.21, 1.1.1.139
   H+ + NADH + alpha-D-Galactose <=> NAD + Dulcose  (cytosol)
   Genes: WP_089178726.1

17. galactitol:NADP+ 1-oxidoreductase, EC 1.1.1.21, 1.1.1.139
   H+ + NADPH + beta D-Galactose <=> NADP + Dulcose  (cytosol)
   Genes: WP_089178726.1

18. galactitol:NADP+ 1-oxidoreductase, EC 1.1.1.21, 1.1.1.139
   H+ + NADPH + alpha-D-Galactose <=> NADP + Dulcose  (cytosol)
   Genes: WP_089178726.1

19. xylitol:NADP+ oxidoreductase, EC 1.1.1.21, 1.1.1.139
   NADP + Xylitol <=> H+ + NADPH + alpha-D-Xylose  (cytosol)
   Genes: WP_089178726.1

20. xylitol:NADP+ oxidoreductase, EC 1.1.1.21, 1.1.1.139
   NADP + Xylitol <=> H+ + NADPH + beta-D-Xylose  (cytosol)
   Genes: WP_089178726.1

21. L-Arabitol:NAD+ 1-oxidoreductase, EC 1.1.1.21, 1.1.1.139
   NAD + L-Lyxitol <=> H+ + NADH + beta-L-Arabinose  (cytosol)
   Genes: WP_089178726.1

22. L-Arabitol:NADP+ 1-oxidoreductase, EC 1.1.1.21, 1.1.1.139
   NADP + L-Lyxitol <=> H+ + NADPH + beta-L-Arabinose  (cytosol)
   Genes: WP_089178726.1

23. L-Arabitol:NAD+ 1-oxidoreductase, EC 1.1.1.21, 1.1.1.139
   NAD + L-Lyxitol <=> H+ + NADH + alpha-L-Arabinose  (cytosol)
   Genes: WP_089178726.1

24. L-Arabitol:NADP+ 1-oxidoreductase, EC 1.1.1.21, 1.1.1.139
   NADP + L-Lyxitol <=> H+ + NADPH + alpha-L-Arabinose  (cytosol)
   Genes: WP_089178726.1

25. Propane-1,2-diol:NAD+ 1-oxidoreductase, EC 1.1.1.55
   NADP + (2S)-propane-1,2-diol <=> H+ + NADPH + L-Lactaldehyde  (cytosol)
   Genes: WP_089178726.1 or WP_089179168.1

26. Propane-1,2-diol:NAD+ 1-oxidoreductase, EC 1.1.1.21, 1.1.1.139
   NADP + (R)-1,2-Propanediol <=> H+ + NADPH + D-Lactaldehyde  (cytosol)
   Genes: WP_089178726.1

Genes: WP_063353251.1, WP_063354032.1, WP_089178726.1, WP_089179076.1, WP_089179168.1

Subsystem: D-galactose degradation IV